One subsystem of SRR9205608.asm1 (Gibbons-Lab/2021_microbiome_course_data), a genome-scale metabolic model of an organism or community that the file does not name: 5 reactions and 6 genes.
The model file names no subsystems; reactions are grouped by the subsystem or pathway that their identifiers have in BiGG, VMH, KEGG or MetaCyc, so a group may be only a fragment of its pathway.

- Crotonoyl-CoA + H+ + Nicotinamide adenine dinucleotide - reduced → Butanoyl-CoA + Nicotinamide adenine dinucleotide in the cytosol. Acyl-CoA dehydrogenase (butanoyl-CoA) (EC 1.3.1.44, 1.3.1.9, 1.3.99.2), encoded by k141_41_15. KEGG R01171; MetaNetX MNXR95305.
- H+ + Trans-Hex-2-enoyl-CoA + Nicotinamide adenine dinucleotide - reduced ⇌ Hexanoyl-CoA (n-C6:0CoA) + Nicotinamide adenine dinucleotide in the cytosol. Acyl-CoA dehydrogenase (hexanoyl-CoA) (EC 1.3.1.44), encoded by k141_41_15. MetaNetX MNXR95308.
- Nicotinamide adenine dinucleotide + Octanoyl-CoA (n-C8:0CoA) ⇌ H+ + Nicotinamide adenine dinucleotide - reduced + Trans-Oct-2-enoyl-CoA in the cytosol. Acyl-CoA dehydrogenase (octanoyl-CoA) (EC 1.3.99.3), encoded by k141_41_15. MetaNetX MNXR95310.
- ATP + Coenzyme A + Tetradecanoate (n-C14:0) → AMP + Diphosphate + Tetradecanoyl-CoA (n-C14:0CoA) in the cytosol. Fatty acid  CoA ligase  tetradecanoate, encoded by k141_106_52 or k141_120_82 or k141_37_209 or k141_80_10 or k141_9_41. MetaNetX MNXR99145.
- Nicotinamide adenine dinucleotide + Tetradecanoyl-CoA (n-C14:0CoA) ⇌ H+ + Nicotinamide adenine dinucleotide - reduced + Trans-Tetradec-2-enoyl-CoA in the cytosol. Acyl-CoA dehydrogenase (tetradecanoyl-CoA) (EC 1.3.99.3), encoded by k141_41_15. MetaNetX MNXR95315.

Genes: k141_41_15, k141_106_52, k141_120_82, k141_37_209, k141_80_10, k141_9_41

Subsystem: Fatty Acid Degradation